One subsystem of v4.1.2 (Halion1/dFBA-Y.lipo), a genome-scale metabolic model of Yarrowia lipolytica: 14 reactions and 13 genes.

1. 5-aminolevulinate synthase, EC 2.3.1.37
   H+ + L-glycine + succinyl-CoA -> 5-aminolevulinate + carbon dioxide + coenzyme A  (mitochondrion)
   Genes: YALI0C06083g
   Note: Reaction included due to orthology and bidirectional BLAST with S. cerevisiae gene, added by getModelFromHomology

2. glutamyl-tRNA synthetase, EC 6.1.1.17
   ATP + L-glutamate + tRNA(Glu) -> AMP + diphosphate + Glu-tRNA(Glu)  (cytoplasm)
   Genes: YALI0E28468g
   Note: Reaction included due to orthology and bidirectional BLAST with S. cerevisiae gene, added by getModelFromHomology

3. glutamyl-tRNA synthetase, EC 6.1.1.17
   ATP + L-glutamate + tRNA(Glu), mitchondrial -> AMP + diphosphate + Glu-tRNA(Glu)  (mitochondrion)
   Genes: YALI0E17919g
   Evidence: PMID 7607232
   Note: Reaction included due to orthology and bidirectional BLAST with S. cerevisiae gene, added by getModelFromHomology

4. porphobilinogen synthase, EC 4.2.1.24
   2 5-aminolevulinate -> H+ + 2 H2O + porphobilinogen  (cytoplasm)
   Genes: YALI0F20790g
   Note: Reaction included due to orthology and bidirectional BLAST with S. cerevisiae gene, added by getModelFromHomology

5. hydroxymethylbilane synthase, EC 2.5.1.61
   H2O + 4 porphobilinogen -> 4 ammonium + preuroporphyrinogen  (cytoplasm)
   Genes: YALI0F26609g
   Note: Reaction included due to orthology and bidirectional BLAST with S. cerevisiae gene, added by getModelFromHomology

6. uroporphyrinogen-III synthase, EC 4.2.1.75
   preuroporphyrinogen -> H2O + uroporphyrinogen III  (cytoplasm)
   Genes: YALI0F09449g
   Note: Reaction included due to orthology with S. cerevisiae gene, added by getModelFromHomology

7. uroporphyrinogen decarboxylase (uroporphyrinogen III), EC 4.1.1.37
   4 H+ + uroporphyrinogen III -> 4 carbon dioxide + coproporphyrinogen III  (cytoplasm)
   Genes: YALI0C01716g
   Note: Reaction included due to orthology and bidirectional BLAST with S. cerevisiae gene, added by getModelFromHomology

8. coproporphyrinogen oxidase (O2 required), EC 1.3.3.3
   coproporphyrinogen III + 2 H+ + oxygen -> 2 carbon dioxide + 2 H2O + protoporphyrinogen  (cytoplasm)
   Genes: YALI0E29975g
   Note: Reaction included due to orthology and bidirectional BLAST with S. cerevisiae gene, added by getModelFromHomology

9. uroporphyrinogen methyltransferase, EC 2.1.1.107
   2 S-adenosyl-L-methionine + uroporphyrinogen III -> H+ + precorrin-2 + 2 S-adenosyl-L-homocysteine  (cytoplasm)
   Genes: YALI0A01133g
   Note: Reaction included due to orthology and bidirectional BLAST with S. cerevisiae gene, added by getModelFromHomology

10. sirohydrochlorin dehydrogenase, EC 1.3.1.76, 4.99.1.4
   NAD + precorrin-2 -> H+ + NADH + sirohydrochlorin  (cytoplasm)
   Genes: YALI0E11385g
   Evidence: PMID 11980703
   Note: Reaction included due to orthology with S. cerevisiae gene, added by getModelFromHomology

11. sirohydrochlorin ferrochetalase, EC 1.3.1.76, 4.99.1.4
   iron + sirohydrochlorin -> 3 H+ + siroheme  (cytoplasm)
   Genes: YALI0E11385g
   Evidence: PMID 11980703
   Note: Reaction included due to orthology with S. cerevisiae gene, added by getModelFromHomology

12. protoporphyrinogen oxidase, EC 1.3.3.4
   3 oxygen + 2 protoporphyrinogen -> 6 H2O + 2 protoporphyrin  (mitochondrion)
   Genes: YALI0D23331g
   Note: Reaction included due to orthology with S. cerevisiae gene, added by getModelFromHomology

13. ferrochelatase, EC 4.99.1.1
   iron + protoporphyrin -> ferroheme b + 2 H+  (mitochondrion)
   Genes: YALI0F19470g
   Note: Reaction included due to orthology and bidirectional BLAST with S. cerevisiae gene, added by getModelFromHomology

14. Heme O synthase, EC 2.5.1.-
   farnesyl diphosphate + ferroheme b + H2O -> diphosphate + heme o  (mitochondrion)
   Genes: YALI0F23727g
   Evidence: PMID 11788607
   Note: Reaction included due to orthology and bidirectional BLAST with S. cerevisiae gene, added by getModelFromHomology

Subsystem: Porphyrin and chlorophyll metabolism